Latilactobacillus_curvatus_ELA204100_testmultiplegenomes (TheMEMOLab/SalmonMicrobialGenomeAtlas_SMGA): Transport, extracellular
Organism: Latilactobacillus curvatus
107 reactions and 100 genes.

- 1,2-Diacyl-sn-glycerol (dioctadecanoyl, n-C18:0) [extracellular space] → 1,2-Diacyl-sn-glycerol (dioctadecanoyl, n-C18:0) [cytosol]. 1,2 diacylglycerol transport (extracellular to cytoplasm, n-C18:0), no gene assigned.
- 4-hydroxybenzoate [extracellular space] + H+ [extracellular space] ⇌ 4-hydroxybenzoate [cytosol] + H+ [cytosol]. 4-Hydroxybenzoate transport via proton symport, no gene assigned.
- Acetaldehyde [extracellular space] ⇌ Acetaldehyde [cytosol]. Acetaldehyde Reversible Transport, no gene assigned.
- N-acetyl-D-glucosamine [extracellular space] + Phosphoenolpyruvate [cytosol] → N-acetyl-D-glucosamine 6-phosphate(2-) [cytosol] + Pyruvate [cytosol]. N-Acetyl-D-glucosamine transport via PEP:Pyr PTS, encoded by Latilactobacillus_curvatus_ELA204100__testmultiplegenomes.RAST.CDS.132 and Latilactobacillus_curvatus_ELA204100__testmultiplegenomes.RAST.CDS.391.
- Acetate [extracellular space] ⇌ Acetate [cytosol]. acetate transporter, no gene assigned.
- S-Adenosyl-L-homocysteine [cytosol] → S-Adenosyl-L-homocysteine [extracellular space]. Transport of S-adenosyl-L-homocysteine, secretion, no gene assigned.
- Allantoin [extracellular space] + H+ [extracellular space] ⇌ Allantoin [cytosol] + H+ [cytosol]. Allatoin transport in via proton symport, encoded by Latilactobacillus_curvatus_ELA204100__testmultiplegenomes.RAST.CDS.378.
- Arbutin [extracellular space] + Phosphoenolpyruvate [cytosol] → Arbutin 6-phosphate [cytosol] + Pyruvate [cytosol]. arbutin transport via PEP:Pyr PTS, encoded by Latilactobacillus_curvatus_ELA204100__testmultiplegenomes.RAST.CDS.132.
- L-arabinose [extracellular space] + ATP [cytosol] + H2O [cytosol] → ADP [cytosol] + L-arabinose [cytosol] + H+ [cytosol] + phosphate [cytosol]. L-arabinose transport via ABC system (EC 3.6.3.17), encoded by Latilactobacillus_curvatus_ELA204100__testmultiplegenomes.RAST.CDS.1418.
- L-arginine [extracellular space] + H+ [extracellular space] → L-arginine [cytosol] + H+ [cytosol]. L arginine transport in via proton symport, no gene assigned.
- L-arginine [extracellular space] + Ornithine [cytosol] ⇌ L-arginine [cytosol] + Ornithine [extracellular space]. Y+Lat2 Utilized Transport, encoded by Latilactobacillus_curvatus_ELA204100__testmultiplegenomes.RAST.CDS.1458 or Latilactobacillus_curvatus_ELA204100__testmultiplegenomes.RAST.CDS.726.
- Arsenobetaine [extracellular space] + ATP [cytosol] + H2O [cytosol] → ADP [cytosol] + Arsenobetaine [cytosol] + H+ [cytosol] + phosphate [cytosol]. arsenobetaine transport in via ABC system, encoded by (Latilactobacillus_curvatus_ELA204100__testmultiplegenomes.RAST.CDS.1194 or Latilactobacillus_curvatus_ELA204100__testmultiplegenomes.RAST.CDS.1573) and (Latilactobacillus_curvatus_ELA204100__testmultiplegenomes.RAST.CDS.1574 or Latilactobacillus_curvatus_ELA204100__testmultiplegenomes.RAST.CDS.1193) and (Latilactobacillus_curvatus_ELA204100__testmultiplegenomes.RAST.CDS.1192 or Latilactobacillus_curvatus_ELA204100__testmultiplegenomes.RAST.CDS.1574).
- L-aspartate [extracellular space] + H+ [extracellular space] ⇌ L-aspartate [cytosol] + H+ [cytosol]. L-aspartate reversible transport via proton symport, encoded by Latilactobacillus_curvatus_ELA204100__testmultiplegenomes.RAST.CDS.1080.
- ATP [cytosol] + Biotin [extracellular space] + H2O [cytosol] → ADP [cytosol] + Biotin [cytosol] + H+ [cytosol] + phosphate [cytosol]. Biotin transport via ABC system, encoded by Latilactobacillus_curvatus_ELA204100__testmultiplegenomes.RAST.CDS.483.
- calcium(2+) [extracellular space] + H+ [cytosol] → calcium(2+) [cytosol] + H+ [extracellular space]. Calcium transport via proton antiport, irreversible, no gene assigned.
- ATP [cytosol] + Cadmium [cytosol] + H2O [cytosol] → ADP [cytosol] + Cadmium [extracellular space] + H+ [cytosol] + phosphate [cytosol]. cadmium transport out via ABC system (EC 3.6.3.3, 3.6.3.46), encoded by Latilactobacillus_curvatus_ELA204100__testmultiplegenomes.RAST.CDS.639 or Latilactobacillus_curvatus_ELA204100__testmultiplegenomes.RAST.CDS.134 or Latilactobacillus_curvatus_ELA204100__testmultiplegenomes.RAST.CDS.1107.
- cellobiose [extracellular space] + Phosphoenolpyruvate [cytosol] → 6-Phospho-beta-D-glucosyl-(1,4)-D-glucose [cytosol] + Pyruvate [cytosol]. cellobiose transport via PEPPyr PTS, encoded by Latilactobacillus_curvatus_ELA204100__testmultiplegenomes.RAST.CDS.1172 or Latilactobacillus_curvatus_ELA204100__testmultiplegenomes.RAST.CDS.1186 or (Latilactobacillus_curvatus_ELA204100__testmultiplegenomes.RAST.CDS.1791 or Latilactobacillus_curvatus_ELA204100__testmultiplegenomes.RAST.CDS.138 or Latilactobacillus_curvatus_ELA204100__testmultiplegenomes.RAST.CDS.139 or Latilactobacillus_curvatus_ELA204100__testmultiplegenomes.RAST.CDS.1820 or Latilactobacillus_curvatus_ELA204100__testmultiplegenomes.RAST.CDS.1187 or Latilactobacillus_curvatus_ELA204100__testmultiplegenomes.RAST.CDS.999) or Latilactobacillus_curvatus_ELA204100__testmultiplegenomes.RAST.CDS.67.
- ATP [cytosol] + Choline [extracellular space] + H2O [cytosol] → ADP [cytosol] + Choline [cytosol] + H+ [cytosol] + phosphate [cytosol]. choline transport via ABC system, encoded by Latilactobacillus_curvatus_ELA204100__testmultiplegenomes.RAST.CDS.1512 or Latilactobacillus_curvatus_ELA204100__testmultiplegenomes.RAST.CDS.1514 or Latilactobacillus_curvatus_ELA204100__testmultiplegenomes.RAST.CDS.1513 or Latilactobacillus_curvatus_ELA204100__testmultiplegenomes.RAST.CDS.1511.
- Choline [extracellular space] + H+ [extracellular space] ⇌ Choline [cytosol] + H+ [cytosol]. choline transport via proton symport, reversible, encoded by Latilactobacillus_curvatus_ELA204100__testmultiplegenomes.RAST.CDS.1238.
- ATP [cytosol] + Choline sulfate [extracellular space] + H2O [cytosol] → ADP [cytosol] + Choline sulfate [cytosol] + H+ [cytosol] + phosphate [cytosol]. Choline ABC transport, encoded by Latilactobacillus_curvatus_ELA204100__testmultiplegenomes.RAST.CDS.1514.
- chorismate [extracellular space] + H+ [extracellular space] ⇌ chorismate [cytosol] + H+ [cytosol]. chorismate transport in/out via proton symport, no gene assigned.
- Citrate [extracellular space] + H+ [extracellular space] → Citrate [cytosol] + H+ [cytosol]. citrate transport in via proton symport, encoded by Latilactobacillus_curvatus_ELA204100__testmultiplegenomes.RAST.CDS.866.
- 2 Chloride [extracellular space] + H+ [cytosol] ⇌ 2 Chloride [cytosol] + H+ [extracellular space]. Chloride/proton antiport, encoded by Latilactobacillus_curvatus_ELA204100__testmultiplegenomes.RAST.CDS.182.
- CO2 [extracellular space] ⇌ CO2 [cytosol]. CO2 Transporter via Diffusion, no gene assigned.
- Co2+ [cytosol] ⇌ Co2+ [extracellular space]. cobalt transport in/out via permease (no H+), encoded by Latilactobacillus_curvatus_ELA204100__testmultiplegenomes.RAST.CDS.1518 or Latilactobacillus_curvatus_ELA204100__testmultiplegenomes.RAST.CDS.1386 or Latilactobacillus_curvatus_ELA204100__testmultiplegenomes.RAST.CDS.1054.
- cytosine [extracellular space] + H+ [extracellular space] → cytosine [cytosol] + H+ [cytosol]. cytosine transport in via proton symport, encoded by Latilactobacillus_curvatus_ELA204100__testmultiplegenomes.RAST.CDS.378.
- ATP [cytosol] + crotonobetaine [extracellular space] + H2O [cytosol] → ADP [cytosol] + crotonobetaine [cytosol] + H+ [cytosol] + phosphate [cytosol]. Crotono-betaine ABC transport, encoded by (Latilactobacillus_curvatus_ELA204100__testmultiplegenomes.RAST.CDS.1574 or Latilactobacillus_curvatus_ELA204100__testmultiplegenomes.RAST.CDS.1192) and (Latilactobacillus_curvatus_ELA204100__testmultiplegenomes.RAST.CDS.1574 or Latilactobacillus_curvatus_ELA204100__testmultiplegenomes.RAST.CDS.1193) and (Latilactobacillus_curvatus_ELA204100__testmultiplegenomes.RAST.CDS.1573 or Latilactobacillus_curvatus_ELA204100__testmultiplegenomes.RAST.CDS.1194).
- L-cysteine [extracellular space] + H+ [extracellular space] ⇌ L-cysteine [cytosol] + H+ [cytosol]. L-cysteine reversible transport via proton symport, no gene assigned.
- laurate [extracellular space] ⇌ laurate [cytosol]. Fatty acid (dodecanoate) transport via facilitated irreversible diffusion, no gene assigned.
- H+ [extracellular space] + D-lactate [extracellular space] ⇌ H+ [cytosol] + D-lactate [cytosol]. D-Lactate Transport via Proton Symport, no gene assigned.
- Ethanol [extracellular space] + H+ [extracellular space] ⇌ Ethanol [cytosol] + H+ [cytosol]. ethanol reversible transport via proton symport, no gene assigned.
- ATP [cytosol] + Fe3+ [extracellular space] + H2O [cytosol] → ADP [cytosol] + Fe3+ [cytosol] + H+ [cytosol] + phosphate [cytosol]. iron (III) transport via ABC system (EC 3.6.3.30), no gene assigned.
- Folate [extracellular space] + H+ [extracellular space] ⇌ Folate [cytosol] + H+ [cytosol]. Folate Transport via Proton Symport, no gene assigned.
- Formate [extracellular space] ⇌ Formate [cytosol]. formate transport via diffusion, no gene assigned.
- D-Fructose [extracellular space] + Phosphoenolpyruvate [cytosol] → D-Fructose 1-phosphate [cytosol] + Pyruvate [cytosol]. D-fructose transport via PEP:Pyr PTS, encoded by Latilactobacillus_curvatus_ELA204100__testmultiplegenomes.RAST.CDS.720 or Latilactobacillus_curvatus_ELA204100__testmultiplegenomes.RAST.CDS.132 or Latilactobacillus_curvatus_ELA204100__testmultiplegenomes.RAST.CDS.720 or Latilactobacillus_curvatus_ELA204100__testmultiplegenomes.RAST.CDS.720.
- galactitol [extracellular space] + Phosphoenolpyruvate [cytosol] → Galactitol 1-phosphate [cytosol] + Pyruvate [cytosol]. Galactitol transport via PEP:Pyr PTS, encoded by Latilactobacillus_curvatus_ELA204100__testmultiplegenomes.RAST.CDS.132.
- ATP [cytosol] + D-Galactose [extracellular space] + H2O [cytosol] → ADP [cytosol] + D-Galactose [cytosol] + H+ [cytosol] + phosphate [cytosol]. D-galactose transport via ABC system (EC 3.6.3.17), no gene assigned.
- D-Galactose [extracellular space] + Phosphoenolpyruvate [cytosol] → 6-Phospho-D-galactose [cytosol] + Pyruvate [cytosol]. D-galactose transport via PTS system, encoded by Latilactobacillus_curvatus_ELA204100__testmultiplegenomes.RAST.CDS.817 or Latilactobacillus_curvatus_ELA204100__testmultiplegenomes.RAST.CDS.816 or Latilactobacillus_curvatus_ELA204100__testmultiplegenomes.RAST.CDS.818.
- D-Glucosamine [extracellular space] + Phosphoenolpyruvate [cytosol] → D-Glucosamine 6-phosphate [cytosol] + Pyruvate [cytosol]. D-glucosamine transport via PEP:Pyr PTS, encoded by Latilactobacillus_curvatus_ELA204100__testmultiplegenomes.RAST.CDS.132.
- ATP [cytosol] + gamma-butyrobetaine [extracellular space] + H2O [cytosol] → ADP [cytosol] + gamma-butyrobetaine [cytosol] + H+ [cytosol] + phosphate [cytosol]. gbbtn[c] ABC transport, encoded by (Latilactobacillus_curvatus_ELA204100__testmultiplegenomes.RAST.CDS.1574 or Latilactobacillus_curvatus_ELA204100__testmultiplegenomes.RAST.CDS.1192) and (Latilactobacillus_curvatus_ELA204100__testmultiplegenomes.RAST.CDS.1574 or Latilactobacillus_curvatus_ELA204100__testmultiplegenomes.RAST.CDS.1193) and (Latilactobacillus_curvatus_ELA204100__testmultiplegenomes.RAST.CDS.1194 or Latilactobacillus_curvatus_ELA204100__testmultiplegenomes.RAST.CDS.1573).
- D-gluconate [extracellular space] + H+ [extracellular space] ⇌ D-gluconate [cytosol] + H+ [cytosol]. D-gluconate transport via proton symport, reversible, encoded by Latilactobacillus_curvatus_ELA204100__testmultiplegenomes.RAST.CDS.1201.
- ATP [cytosol] + D-glucose [extracellular space] + H2O [cytosol] → ADP [cytosol] + D-glucose [cytosol] + H+ [cytosol] + phosphate [cytosol]. D-glucose transport via ABC system (EC 3.6.3.17), encoded by Latilactobacillus_curvatus_ELA204100__testmultiplegenomes.RAST.CDS.1418.
- D-glucose [extracellular space] + Phosphoenolpyruvate [cytosol] → D-Glucose 6-phosphate [cytosol] + Pyruvate [cytosol]. D-glucose transport via PEP:Pyr PTS, encoded by Latilactobacillus_curvatus_ELA204100__testmultiplegenomes.RAST.CDS.132 or Latilactobacillus_curvatus_ELA204100__testmultiplegenomes.RAST.CDS.131.
- D-glucose [extracellular space] + H+ [extracellular space] → D-glucose [cytosol] + H+ [cytosol]. D-glucose transport in via proton symport, encoded by Latilactobacillus_curvatus_ELA204100__testmultiplegenomes.RAST.CDS.384.
- ATP [cytosol] + L-glutamine [extracellular space] + H2O [cytosol] → ADP [cytosol] + L-glutamine [cytosol] + H+ [cytosol] + phosphate [cytosol]. L-glutamine transport via ABC system (EC 3.6.3.21), encoded by Latilactobacillus_curvatus_ELA204100__testmultiplegenomes.RAST.CDS.104 or Latilactobacillus_curvatus_ELA204100__testmultiplegenomes.RAST.CDS.104.
- L-glutamate [extracellular space] + H+ [extracellular space] ⇌ L-glutamate [cytosol] + H+ [cytosol]. L-glutamate transport via proton symport, reversible, encoded by Latilactobacillus_curvatus_ELA204100__testmultiplegenomes.RAST.CDS.1080.
- ATP [cytosol] + glycine betaine [extracellular space] + H2O [cytosol] → ADP [cytosol] + glycine betaine [cytosol] + H+ [cytosol] + phosphate [cytosol]. Glycine betaine transport via ABC system, encoded by (Latilactobacillus_curvatus_ELA204100__testmultiplegenomes.RAST.CDS.1573 or Latilactobacillus_curvatus_ELA204100__testmultiplegenomes.RAST.CDS.1194) or ((Latilactobacillus_curvatus_ELA204100__testmultiplegenomes.RAST.CDS.1193 or Latilactobacillus_curvatus_ELA204100__testmultiplegenomes.RAST.CDS.1574) and (Latilactobacillus_curvatus_ELA204100__testmultiplegenomes.RAST.CDS.1574 or Latilactobacillus_curvatus_ELA204100__testmultiplegenomes.RAST.CDS.1192) and (Latilactobacillus_curvatus_ELA204100__testmultiplegenomes.RAST.CDS.1194 or Latilactobacillus_curvatus_ELA204100__testmultiplegenomes.RAST.CDS.1573)).
- glycine betaine [extracellular space] + H+ [extracellular space] ⇌ glycine betaine [cytosol] + H+ [cytosol]. Glycine betaine transport via proton symport, reversible, encoded by Latilactobacillus_curvatus_ELA204100__testmultiplegenomes.RAST.CDS.1238.
- ATP [cytosol] + Gly-Cys [extracellular space] + H2O [cytosol] → ADP [cytosol] + Gly-Cys [cytosol] + H+ [cytosol] + phosphate [cytosol]. Gly-Cys ABC transporter, encoded by Latilactobacillus_curvatus_ELA204100__testmultiplegenomes.RAST.CDS.874 or Latilactobacillus_curvatus_ELA204100__testmultiplegenomes.RAST.CDS.873.
- Glycerol [cytosol] ⇌ Glycerol [extracellular space]. Glycerol Transport via Channel, encoded by Latilactobacillus_curvatus_ELA204100__testmultiplegenomes.RAST.CDS.418 or Latilactobacillus_curvatus_ELA204100__testmultiplegenomes.RAST.CDS.778 or Latilactobacillus_curvatus_ELA204100__testmultiplegenomes.RAST.CDS.925.
- Glycine [extracellular space] + H+ [extracellular space] ⇌ Glycine [cytosol] + H+ [cytosol]. Glycine Reversible Transport via Proton Symport, no gene assigned.
- H2O [extracellular space] ⇌ H2O [cytosol]. H2O Transport via Diffusion, no gene assigned.
- ATP [cytosol] + H2O [cytosol] + Protoheme [extracellular space] → ADP [cytosol] + H+ [cytosol] + Protoheme [cytosol] + phosphate [cytosol]. Heme transport via ABC system (EC 3.6.3.41), no gene assigned.
- ATP [cytosol] + H2O [cytosol] + Hg2+ [cytosol] → ADP [cytosol] + H+ [cytosol] + Hg2+ [extracellular space] + phosphate [cytosol]. Mercury (Hg+2) ABC transporter, encoded by Latilactobacillus_curvatus_ELA204100__testmultiplegenomes.RAST.CDS.639 or Latilactobacillus_curvatus_ELA204100__testmultiplegenomes.RAST.CDS.1107 or Latilactobacillus_curvatus_ELA204100__testmultiplegenomes.RAST.CDS.134.
- H+ [extracellular space] + L-histidine [extracellular space] ⇌ H+ [cytosol] + L-histidine [cytosol]. L-histidine reversible transport via proton symport, no gene assigned.
- H+ [extracellular space] + L-isoleucine [extracellular space] ⇌ H+ [cytosol] + L-isoleucine [cytosol]. L-isoleucine reversible transport via proton symport, no gene assigned.
- potassium [extracellular space] ⇌ potassium [cytosol]. potassium transport via uniport reversible (facilitated diffusion), no gene assigned.
- H+ [extracellular space] + potassium [extracellular space] → H+ [cytosol] + potassium [cytosol]. potassium irreversible transport  via proton symport, encoded by Latilactobacillus_curvatus_ELA204100__testmultiplegenomes.RAST.CDS.422.
- Lactose [extracellular space] + Phosphoenolpyruvate [cytosol] → Lactose 6-phosphate [cytosol] + Pyruvate [cytosol]. Lactose transport via PEP:Pyr PTS, encoded by Latilactobacillus_curvatus_ELA204100__testmultiplegenomes.RAST.CDS.1969 or Latilactobacillus_curvatus_ELA204100__testmultiplegenomes.RAST.CDS.1969 or Latilactobacillus_curvatus_ELA204100__testmultiplegenomes.RAST.CDS.1971.
- H+ [extracellular space] + L-leucine [extracellular space] ⇌ H+ [cytosol] + L-leucine [cytosol]. L-leucine reversible transport via proton symport, no gene assigned.
- ATP [cytosol] + H2O [cytosol] + Maltose [extracellular space] → ADP [cytosol] + H+ [cytosol] + Maltose [cytosol] + phosphate [cytosol]. maltose transport via ABC system (EC 3.6.3.19), encoded by Latilactobacillus_curvatus_ELA204100__testmultiplegenomes.RAST.CDS.1418.
- Maltose [extracellular space] + Phosphoenolpyruvate [cytosol] → Maltose 6-phosphate [cytosol] + Pyruvate [cytosol]. maltose transport via PEP:Pyr PTS, encoded by Latilactobacillus_curvatus_ELA204100__testmultiplegenomes.RAST.CDS.132.
- H+ [extracellular space] + L-malate [extracellular space] ⇌ H+ [cytosol] + L-malate [cytosol]. L-malate reversible transport via proton symport, encoded by Latilactobacillus_curvatus_ELA204100__testmultiplegenomes.RAST.CDS.866.
- D-Mannose [extracellular space] + Phosphoenolpyruvate [cytosol] → D-Mannose 6-phosphate [cytosol] + Pyruvate [cytosol]. D-mannose transport via PEP:Pyr PTS, encoded by (Latilactobacillus_curvatus_ELA204100__testmultiplegenomes.RAST.CDS.1339 or Latilactobacillus_curvatus_ELA204100__testmultiplegenomes.RAST.CDS.1077) or (Latilactobacillus_curvatus_ELA204100__testmultiplegenomes.RAST.CDS.132 and Latilactobacillus_curvatus_ELA204100__testmultiplegenomes.RAST.CDS.961) or (Latilactobacillus_curvatus_ELA204100__testmultiplegenomes.RAST.CDS.961 or Latilactobacillus_curvatus_ELA204100__testmultiplegenomes.RAST.CDS.1336) or Latilactobacillus_curvatus_ELA204100__testmultiplegenomes.RAST.CDS.1079 or (Latilactobacillus_curvatus_ELA204100__testmultiplegenomes.RAST.CDS.1079 or Latilactobacillus_curvatus_ELA204100__testmultiplegenomes.RAST.CDS.1341) or (Latilactobacillus_curvatus_ELA204100__testmultiplegenomes.RAST.CDS.1340 or Latilactobacillus_curvatus_ELA204100__testmultiplegenomes.RAST.CDS.1078 or Latilactobacillus_curvatus_ELA204100__testmultiplegenomes.RAST.CDS.961).
- ATP [cytosol] + H2O [cytosol] + D-Methionine [extracellular space] → ADP [cytosol] + H+ [cytosol] + D-Methionine [cytosol] + phosphate [cytosol]. D-methionine transport via ABC system, encoded by Latilactobacillus_curvatus_ELA204100__testmultiplegenomes.RAST.CDS.472 and Latilactobacillus_curvatus_ELA204100__testmultiplegenomes.RAST.CDS.471.
- ATP [cytosol] + H2O [cytosol] + L-Methionine Sulfoxide [extracellular space] → ADP [cytosol] + H+ [cytosol] + L-Methionine Sulfoxide [cytosol] + phosphate [cytosol]. L-methionine S-oxide transport via ABC system, encoded by Latilactobacillus_curvatus_ELA204100__testmultiplegenomes.RAST.CDS.471 and Latilactobacillus_curvatus_ELA204100__testmultiplegenomes.RAST.CDS.472.
- ATP [cytosol] + H2O [cytosol] + L-methionine-R-sulfoxide [extracellular space] → ADP [cytosol] + H+ [cytosol] + L-methionine-R-sulfoxide [cytosol] + phosphate [cytosol]. L-methionine R-oxide transport via ABC system, encoded by Latilactobacillus_curvatus_ELA204100__testmultiplegenomes.RAST.CDS.472 and Latilactobacillus_curvatus_ELA204100__testmultiplegenomes.RAST.CDS.471.
- ATP [cytosol] + H2O [cytosol] + L-methionine [extracellular space] → ADP [cytosol] + H+ [cytosol] + L-methionine [cytosol] + phosphate [cytosol]. L-methionine transport via ABC system, encoded by (Latilactobacillus_curvatus_ELA204100__testmultiplegenomes.RAST.CDS.471 and Latilactobacillus_curvatus_ELA204100__testmultiplegenomes.RAST.CDS.472) or Latilactobacillus_curvatus_ELA204100__testmultiplegenomes.RAST.CDS.470.
- D-Mannitol [extracellular space] + Phosphoenolpyruvate [cytosol] → D-Mannitol 1-phosphate [cytosol] + Pyruvate [cytosol]. mannitol transport via PEP:Pyr PTS, encoded by Latilactobacillus_curvatus_ELA204100__testmultiplegenomes.RAST.CDS.132.
- ATP [cytosol] + H2O [cytosol] + Mn2+ [extracellular space] → ADP [cytosol] + H+ [cytosol] + Mn2+ [cytosol] + phosphate [cytosol]. manganese transport via ABC system (EC 3.6.3.35), encoded by Latilactobacillus_curvatus_ELA204100__testmultiplegenomes.RAST.CDS.1334 and Latilactobacillus_curvatus_ELA204100__testmultiplegenomes.RAST.CDS.1335 and Latilactobacillus_curvatus_ELA204100__testmultiplegenomes.RAST.CDS.1333.
- H+ [extracellular space] + Mn2+ [extracellular space] → H+ [cytosol] + Mn2+ [cytosol]. manganese transport in via proton symport, encoded by Latilactobacillus_curvatus_ELA204100__testmultiplegenomes.RAST.CDS.1200 or Latilactobacillus_curvatus_ELA204100__testmultiplegenomes.RAST.CDS.1250.
- Nicotinate [extracellular space] → Nicotinate [cytosol]. Uptake of Nicotinic Acid, no gene assigned.
- H+ [extracellular space] + Sodium [cytosol] ⇌ H+ [cytosol] + Sodium [extracellular space]. Sodium Proton Antiporter (H:Na Is 1:1), encoded by (Latilactobacillus_curvatus_ELA204100__testmultiplegenomes.RAST.CDS.255 or Latilactobacillus_curvatus_ELA204100__testmultiplegenomes.RAST.CDS.1404) or (Latilactobacillus_curvatus_ELA204100__testmultiplegenomes.RAST.CDS.1404 or Latilactobacillus_curvatus_ELA204100__testmultiplegenomes.RAST.CDS.255) or Latilactobacillus_curvatus_ELA204100__testmultiplegenomes.RAST.CDS.236 or Latilactobacillus_curvatus_ELA204100__testmultiplegenomes.RAST.CDS.1806 or Latilactobacillus_curvatus_ELA204100__testmultiplegenomes.RAST.CDS.1512 or Latilactobacillus_curvatus_ELA204100__testmultiplegenomes.RAST.CDS.1513 or Latilactobacillus_curvatus_ELA204100__testmultiplegenomes.RAST.CDS.1511 or Latilactobacillus_curvatus_ELA204100__testmultiplegenomes.RAST.CDS.112.
- Ammonium [extracellular space] ⇌ Ammonium [cytosol]. Transport of Ammonium ion, no gene assigned.
- O2 [extracellular space] → O2 [cytosol]. O2 transport in via diffusion, no gene assigned.
- ATP [cytosol] + H2O [cytosol] + Lead [cytosol] → ADP [cytosol] + H+ [cytosol] + Lead [extracellular space] + phosphate [cytosol]. Lead (Pb+2) ABC transporter, encoded by Latilactobacillus_curvatus_ELA204100__testmultiplegenomes.RAST.CDS.134 or Latilactobacillus_curvatus_ELA204100__testmultiplegenomes.RAST.CDS.1107 or Latilactobacillus_curvatus_ELA204100__testmultiplegenomes.RAST.CDS.639.
- H+ [extracellular space] + L-phenylalanine [extracellular space] ⇌ H+ [cytosol] + L-phenylalanine [cytosol]. L-phenylalanine reversible transport via proton symport, no gene assigned.
- ATP [cytosol] + H2O [cytosol] + phosphate [extracellular space] → ADP [cytosol] + H+ [cytosol] + 2 phosphate [cytosol]. phosphate transport via ABC system (EC 3.6.3.27), encoded by (Latilactobacillus_curvatus_ELA204100__testmultiplegenomes.RAST.CDS.1027 or Latilactobacillus_curvatus_ELA204100__testmultiplegenomes.RAST.CDS.1690) or Latilactobacillus_curvatus_ELA204100__testmultiplegenomes.RAST.CDS.1026 or (Latilactobacillus_curvatus_ELA204100__testmultiplegenomes.RAST.CDS.1024 or Latilactobacillus_curvatus_ELA204100__testmultiplegenomes.RAST.CDS.1023) or (Latilactobacillus_curvatus_ELA204100__testmultiplegenomes.RAST.CDS.436 or Latilactobacillus_curvatus_ELA204100__testmultiplegenomes.RAST.CDS.1091 or Latilactobacillus_curvatus_ELA204100__testmultiplegenomes.RAST.CDS.597 or Latilactobacillus_curvatus_ELA204100__testmultiplegenomes.RAST.CDS.1800 or Latilactobacillus_curvatus_ELA204100__testmultiplegenomes.RAST.CDS.1600) or Latilactobacillus_curvatus_ELA204100__testmultiplegenomes.RAST.CDS.1025.
- H+ [extracellular space] + (R)-Pantothenate [extracellular space] ⇌ H+ [cytosol] + (R)-Pantothenate [cytosol]. Pantothenate reversible transport via proton symport, no gene assigned.
- H+ [extracellular space] + L-proline [extracellular space] ⇌ H+ [cytosol] + L-proline [cytosol]. L-Proline Reversible Transport via Proton Symport, no gene assigned.
- ATP [cytosol] + H2O [cytosol] + Putrescine [extracellular space] → ADP [cytosol] + H+ [cytosol] + phosphate [cytosol] + Putrescine [cytosol]. Putrescine-ABC transport (EC 3.6.3.31), encoded by Latilactobacillus_curvatus_ELA204100__testmultiplegenomes.RAST.CDS.230 or Latilactobacillus_curvatus_ELA204100__testmultiplegenomes.RAST.CDS.231 or Latilactobacillus_curvatus_ELA204100__testmultiplegenomes.RAST.CDS.228 or Latilactobacillus_curvatus_ELA204100__testmultiplegenomes.RAST.CDS.229.
- Pyridoxal [extracellular space] ⇌ Pyridoxal [cytosol]. Transport of Pyridoxal, no gene assigned.
- H+ [extracellular space] + Riboflavin [extracellular space] ⇌ H+ [cytosol] + Riboflavin [cytosol]. riboflavin transport in via proton symport reversible, encoded by Latilactobacillus_curvatus_ELA204100__testmultiplegenomes.RAST.CDS.689.
- ATP [cytosol] + H2O [cytosol] + D-ribose [extracellular space] → ADP [cytosol] + H+ [cytosol] + phosphate [cytosol] + D-ribose [cytosol]. D-ribose transport via ABC system (EC 3.6.3.17), encoded by Latilactobacillus_curvatus_ELA204100__testmultiplegenomes.RAST.CDS.1291 or Latilactobacillus_curvatus_ELA204100__testmultiplegenomes.RAST.CDS.1290.
- Phosphoenolpyruvate [cytosol] + Salicin [extracellular space] → Pyruvate [cytosol] + Salicin 6-phosphate [cytosol]. salicin transport via PEP:Pyr PTS, encoded by Latilactobacillus_curvatus_ELA204100__testmultiplegenomes.RAST.CDS.132.
- Phosphoenolpyruvate [cytosol] + D-glucitol [extracellular space] → Pyruvate [cytosol] + D-Sorbitol 6-phosphate [cytosol]. D sorbitol transport via PEPPyr PTS, encoded by Latilactobacillus_curvatus_ELA204100__testmultiplegenomes.RAST.CDS.132.
- ATP [cytosol] + H2O [cytosol] + Siroheme [extracellular space] → ADP [cytosol] + H+ [cytosol] + phosphate [cytosol] + Siroheme [cytosol]. Siroheme transport via ABC system, no gene assigned.
- H+ [extracellular space] + sulfate [extracellular space] ⇌ H+ [cytosol] + sulfate [cytosol]. sulfate transport in via proton symport, no gene assigned.
- ATP [cytosol] + H2O [cytosol] + Spermidine [extracellular space] → ADP [cytosol] + H+ [cytosol] + phosphate [cytosol] + Spermidine [cytosol]. spermidine transport via ABC system (EC 3.6.3.31), encoded by Latilactobacillus_curvatus_ELA204100__testmultiplegenomes.RAST.CDS.230 or Latilactobacillus_curvatus_ELA204100__testmultiplegenomes.RAST.CDS.231 or Latilactobacillus_curvatus_ELA204100__testmultiplegenomes.RAST.CDS.228 or Latilactobacillus_curvatus_ELA204100__testmultiplegenomes.RAST.CDS.229.
- Succinate [cytosol] ⇌ Succinate [extracellular space]. Succinate transport via diffusion, no gene assigned.
- Phosphoenolpyruvate [cytosol] + Sucrose [extracellular space] → Pyruvate [cytosol] + Sucrose 6-phosphate [cytosol]. sucrose transport via PEP:Pyr PTS, encoded by Latilactobacillus_curvatus_ELA204100__testmultiplegenomes.RAST.CDS.1370 or Latilactobacillus_curvatus_ELA204100__testmultiplegenomes.RAST.CDS.1370 or Latilactobacillus_curvatus_ELA204100__testmultiplegenomes.RAST.CDS.132 or Latilactobacillus_curvatus_ELA204100__testmultiplegenomes.RAST.CDS.1370.
- H+ [cytosol] + Thiamin [extracellular space] ⇌ H+ [extracellular space] + Thiamin [cytosol]. Thiamine Transport in via Proton Antiport, encoded by Latilactobacillus_curvatus_ELA204100__testmultiplegenomes.RAST.CDS.378.
- H+ [extracellular space] + L-threonine [extracellular space] ⇌ H+ [cytosol] + L-threonine [cytosol]. L-threonine reversible transport via proton symport, no gene assigned.
- Phosphoenolpyruvate [cytosol] + Trehalose [extracellular space] → Pyruvate [cytosol] + alpha,alpha-Trehalose 6-phosphate [cytosol]. trehalose transport via PEP:Pyr PTS (EC 2.7.1.69), encoded by Latilactobacillus_curvatus_ELA204100__testmultiplegenomes.RAST.CDS.389 or Latilactobacillus_curvatus_ELA204100__testmultiplegenomes.RAST.CDS.389 or Latilactobacillus_curvatus_ELA204100__testmultiplegenomes.RAST.CDS.389 or Latilactobacillus_curvatus_ELA204100__testmultiplegenomes.RAST.CDS.132.
- H+ [extracellular space] + L-tryptophan [extracellular space] ⇌ H+ [cytosol] + L-tryptophan [cytosol]. L-tryptophan reversible transport via proton symport, no gene assigned.
- H+ [extracellular space] + tetradecanoate (n-C14:0) [extracellular space] → H+ [cytosol] + tetradecanoate (n-C14:0) [cytosol]. Tetradecanoate transport via proton symport, no gene assigned.
- H+ [extracellular space] + L-tyrosine [extracellular space] ⇌ H+ [cytosol] + L-tyrosine [cytosol]. L-tyrosine reversible transport via proton symport, no gene assigned.
- H+ [extracellular space] + uracil [extracellular space] → H+ [cytosol] + uracil [cytosol]. uracil transport in via proton symport, encoded by Latilactobacillus_curvatus_ELA204100__testmultiplegenomes.RAST.CDS.378 or Latilactobacillus_curvatus_ELA204100__testmultiplegenomes.RAST.CDS.619 or Latilactobacillus_curvatus_ELA204100__testmultiplegenomes.RAST.CDS.619.
- H+ [extracellular space] + L-valine [extracellular space] ⇌ H+ [cytosol] + L-valine [cytosol]. L-valine reversible transport via proton symport, no gene assigned.
- H+ [extracellular space] + Xanthine [extracellular space] ⇌ H+ [cytosol] + Xanthine [cytosol]. xanthine transport in via proton symport, encoded by Latilactobacillus_curvatus_ELA204100__testmultiplegenomes.RAST.CDS.1488 or Latilactobacillus_curvatus_ELA204100__testmultiplegenomes.RAST.CDS.1489 or Latilactobacillus_curvatus_ELA204100__testmultiplegenomes.RAST.CDS.1198.
- ATP [cytosol] + H2O [cytosol] + Zinc [extracellular space] → ADP [cytosol] + H+ [cytosol] + phosphate [cytosol] + Zinc [cytosol]. zinc transport via ABC system (EC 3.6.3.5), encoded by Latilactobacillus_curvatus_ELA204100__testmultiplegenomes.RAST.CDS.1218 or Latilactobacillus_curvatus_ELA204100__testmultiplegenomes.RAST.CDS.1216 or Latilactobacillus_curvatus_ELA204100__testmultiplegenomes.RAST.CDS.1217.
- ATP [cytosol] + Cu2+ [extracellular space] + H2O [cytosol] → ADP [cytosol] + Cu2+ [cytosol] + H+ [cytosol] + phosphate [cytosol]. Copper transport via ABC system (EC 3.6.3.4), encoded by Latilactobacillus_curvatus_ELA204100__testmultiplegenomes.RAST.CDS.639 or Latilactobacillus_curvatus_ELA204100__testmultiplegenomes.RAST.CDS.1107 or Latilactobacillus_curvatus_ELA204100__testmultiplegenomes.RAST.CDS.134.
- ATP [cytosol] + Cu2+ [cytosol] + H2O [cytosol] → ADP [cytosol] + Cu2+ [extracellular space] + H+ [cytosol] + phosphate [cytosol]. Copper export via ATPase (EC 3.6.3, 3.6.3.4), encoded by Latilactobacillus_curvatus_ELA204100__testmultiplegenomes.RAST.CDS.134 or Latilactobacillus_curvatus_ELA204100__testmultiplegenomes.RAST.CDS.1107 or Latilactobacillus_curvatus_ELA204100__testmultiplegenomes.RAST.CDS.639.
- H+ [extracellular space] + L-lysine [extracellular space] ⇌ H+ [cytosol] + L-lysine [cytosol]. L-lysine reversible transport via proton symport, encoded by Latilactobacillus_curvatus_ELA204100__testmultiplegenomes.RAST.CDS.1670.
- H+ [extracellular space] + L-lysine [cytosol] → H+ [cytosol] + L-lysine [extracellular space]. L-lysine transport out via proton antiport (cytoplasm to extracellular), no gene assigned.
- ATP [cytosol] + H2O [cytosol] + magnesium [extracellular space] → ADP [cytosol] + H+ [cytosol] + magnesium [cytosol] + phosphate [cytosol]. magnesium transport via ABC system (EC 3.6.3.2), no gene assigned.
- magnesium [cytosol] ⇌ magnesium [extracellular space]. magnesium transport in/out via permease (no H+), encoded by Latilactobacillus_curvatus_ELA204100__testmultiplegenomes.RAST.CDS.1518 or Latilactobacillus_curvatus_ELA204100__testmultiplegenomes.RAST.CDS.1054 or Latilactobacillus_curvatus_ELA204100__testmultiplegenomes.RAST.CDS.1386.